Metabolic pathways - Mycobacterium novum (part 5 of 8)
KEGG pathway mnm01100
Organism: Mycobacterium novum (Prokaryotes > Bacteria > Actinomycetota > Mycobacterium)
The steps and any description are KEGG's general ones. This genome's genes are matched to them by orthology.
Only part of this genome's gene assignments is listed here.

Phenylalanine biosynthesis, chorismate => phenylpyruvate => phenylalanine (module M00024, partly present)
Step 3: Phenylpyruvate <=> L-Phenylalanine. L-Phenylalanine + 2-Oxoglutarate <=> Phenylpyruvate + L-Glutamate (R00694, EC 2.6.1.9). Catalysed by histidinol-phosphate aminotransferase: pat, hisC.

Tyrosine biosynthesis, chorismate => HPP => tyrosine (module M00025, partly present)
Step 1: Chorismate <=> Prephenate. Reaction R01715 (MNVM_09480, MNVM_14010), as in step 1 of module M00024.
Step 2: Prephenate <=> 3-(4-Hydroxyphenyl)pyruvate. Prephenate + NAD+ <=> 3-(4-Hydroxyphenyl)pyruvate + CO2 + NADH + H+ (R01728, EC 1.3.1.12). Catalysed by prephenate dehydrogenase: tyrA (MNVM_21640).
Step 3: 3-(4-Hydroxyphenyl)pyruvate <=> L-Tyrosine. L-Tyrosine + 2-Oxoglutarate <=> 3-(4-Hydroxyphenyl)pyruvate + L-Glutamate (R00734, EC 2.6.1.9). Catalysed by histidinol-phosphate aminotransferase: pat, hisC.

C10-C20 isoprenoid biosynthesis, bacteria (module M00364, partly present)
Step 1: Dimethylallyl diphosphate + Isopentenyl diphosphate <=> Geranyl diphosphate. Dimethylallyl diphosphate + Isopentenyl diphosphate <=> Diphosphate + Geranyl diphosphate (R01658, EC 2.5.1.1). Catalysed by geranylgeranyl diphosphate synthase, type I: MNVM_01420.
Step 2: Geranyl diphosphate + Isopentenyl diphosphate <=> trans,trans-Farnesyl diphosphate. Geranyl diphosphate + Isopentenyl diphosphate <=> Diphosphate + trans,trans-Farnesyl diphosphate (R02003, EC 2.5.1.10). Catalysed by geranylgeranyl diphosphate synthase, type I: MNVM_01420.
Step 3: trans,trans-Farnesyl diphosphate + Isopentenyl diphosphate <=> Geranylgeranyl diphosphate. trans,trans-Farnesyl diphosphate + Isopentenyl diphosphate <=> Diphosphate + Geranylgeranyl diphosphate (R02061, EC 2.5.1.29). Catalysed by geranylgeranyl diphosphate synthase, type I: MNVM_01420.

C1-unit interconversion, prokaryotes (module M00140, partly present)
Step 1: Tetrahydrofolate <=> 5,10-Methylenetetrahydrofolate. 5,10-Methylenetetrahydrofolate + Glycine + H2O <=> Tetrahydrofolate + L-Serine (R00945, EC 2.1.2.1). Catalysed by glycine hydroxymethyltransferase: glyA1 (MNVM_07970).
Step 2: 5,10-Methylenetetrahydrofolate <=> 5,10-Methenyltetrahydrofolate. 5,10-Methylenetetrahydrofolate + NADP+ <=> 5,10-Methenyltetrahydrofolate + NADPH (R01220, EC 1.5.1.5). Catalysed by methylenetetrahydrofolate dehydrogenase (NADP+) / methenyltetrahydrofolate cyclohydrolase: folD (MNVM_28770).
Step 3: 5,10-Methenyltetrahydrofolate <=> 10-Formyltetrahydrofolate. 5,10-Methenyltetrahydrofolate + H2O <=> 10-Formyltetrahydrofolate + H+ (R01655, EC 3.5.4.9). Catalysed by methylenetetrahydrofolate dehydrogenase (NADP+) / methenyltetrahydrofolate cyclohydrolase: folD.
Step 4: 10-Formyltetrahydrofolate <=> Tetrahydrofolate. Reaction R00943.

Isoleucine biosynthesis, pyruvate => 2-oxobutanoate (module M00535, partly present)
Step 1: Pyruvate <=> (R)-2-Methylmalate. Reaction R07399.
Step 2: (R)-2-Methylmalate <=> 2-Methylmaleate. (R)-2-Methylmalate <=> 2-Methylmaleate + H2O (R03896, EC 4.2.1.35). Catalysed by 3-isopropylmalate/(R)-2-methylmalate dehydratase large subunit: leuC; 3-isopropylmalate/(R)-2-methylmalate dehydratase small subunit: leuD.
Step 3: 2-Methylmaleate <=> D-erythro-3-Methylmalate. 2-Methylmaleate + H2O <=> D-erythro-3-Methylmalate (R03898, EC 4.2.1.35). Catalysed by 3-isopropylmalate/(R)-2-methylmalate dehydratase large subunit: leuC; 3-isopropylmalate/(R)-2-methylmalate dehydratase small subunit: leuD.
Step 4: D-erythro-3-Methylmalate <=> 2-Oxobutanoate. 2-Oxobutanoate + CO2 + NADH + H+ <=> D-erythro-3-Methylmalate + NAD+ (R00994, EC 1.1.1.85). Catalysed by 3-isopropylmalate dehydrogenase: leuB.

Thiamine salvage pathway, HMP/HET => TMP (module M00899, partly present)
Step 1: 5-(2-Hydroxyethyl)-4-methylthiazole <=> 4-Methyl-5-(2-phosphooxyethyl)thiazole. Reaction R04448.
Step 2: New starting compound: 4-Amino-5-hydroxymethyl-2-methylpyrimidine <=> 4-Amino-2-methyl-5-(phosphooxymethyl)pyrimidine. ATP + 4-Amino-5-hydroxymethyl-2-methylpyrimidine <=> ADP + 4-Amino-2-methyl-5-(phosphooxymethyl)pyrimidine (R03471, EC 2.7.1.49). Catalysed by hydroxymethylpyrimidine/phosphomethylpyrimidine kinase: thiD.
Step 3: 4-Amino-2-methyl-5-(phosphooxymethyl)pyrimidine <=> 4-Amino-5-hydroxymethyl-2-methylpyrimidine diphosphate. Reaction R04509 (thiD), as in step 7 of module M00895.
Step 4: 4-Amino-5-hydroxymethyl-2-methylpyrimidine diphosphate + 4-Methyl-5-(2-phosphooxyethyl)thiazole <=> Thiamin monophosphate. 4-Amino-5-hydroxymethyl-2-methylpyrimidine diphosphate + 4-Methyl-5-(2-phosphooxyethyl)thiazole <=> Diphosphate + Thiamin monophosphate (R03223, EC 2.5.1.3). Catalysed by thiamine-phosphate pyrophosphorylase: thiE.

Guanine ribonucleotide degradation, GMP => Urate (module M00959, partly present)
Step 1: GMP <=> Guanosine. Reaction R01227.
Step 2: Guanosine <=> Guanine. Guanosine + Orthophosphate <=> Guanine + alpha-D-Ribose 1-phosphate (R02147, EC 2.4.2.1). Catalysed by purine-nucleoside phosphorylase: punA (MNVM_29390); purine-nucleoside/S-methyl-5'-thioadenosine phosphorylase / adenosine deaminase: MNVM_01240.
Step 3: Guanine <=> Xanthine. Guanine + H2O <=> Xanthine + Ammonia (R01676, EC 3.5.4.3). Catalysed by guanine deaminase: MNVM_41750.
Step 4: Xanthine <=> Urate. Reaction R02103 or R02107.

Further reactions
* Acetoacetyl-[acp] <=> (3R)-3-Hydroxybutanoyl-[acyl-carrier protein]. (3R)-3-Hydroxybutanoyl-[acyl-carrier protein] + NADP+ <=> Acetoacetyl-[acp] + NADPH + H+ (R04533, EC 1.1.1.100). Catalysed by 3-oxoacyl-[acyl-carrier protein] reductase: MNVM_10100, fabG4 (MNVM_15970), MNVM_19460, MNVM_23580, MNVM_24850, fabG_4 (MNVM_26670), MNVM_26820.
* 3-Oxohexanoyl-[acp] <=> (3R)-3-Hydroxyhexanoyl-[acyl-carrier protein]. (3R)-3-Hydroxyhexanoyl-[acyl-carrier protein] + NADP+ <=> 3-Oxohexanoyl-[acp] + NADPH + H+ (R04953, EC 1.1.1.100). Catalysed by 3-oxoacyl-[acyl-carrier protein] reductase: MNVM_10100, fabG4, MNVM_19460, MNVM_23580, MNVM_24850, fabG_4, MNVM_26820.
* 3-Oxooctanoyl-[acp] <=> (3R)-3-Hydroxyoctanoyl-[acyl-carrier protein]. (3R)-3-Hydroxyoctanoyl-[acyl-carrier protein] + NADP+ <=> 3-Oxooctanoyl-[acp] + NADPH + H+ (R04536, EC 1.1.1.100). Catalysed by 3-oxoacyl-[acyl-carrier protein] reductase: MNVM_10100, fabG4, MNVM_19460, MNVM_23580, MNVM_24850, fabG_4, MNVM_26820.
* 3-Oxodecanoyl-[acp] <=> (3R)-3-Hydroxydecanoyl-[acyl-carrier protein]. (3R)-3-Hydroxydecanoyl-[acyl-carrier protein] + NADP+ <=> 3-Oxodecanoyl-[acp] + NADPH (R04534, EC 1.1.1.100). Catalysed by 3-oxoacyl-[acyl-carrier protein] reductase: MNVM_10100, fabG4, MNVM_19460, MNVM_23580, MNVM_24850, fabG_4, MNVM_26820.
* 3-Oxododecanoyl-[acp] <=> (3R)-3-Hydroxydodecanoyl-[acyl-carrier protein]. (3R)-3-Hydroxydodecanoyl-[acyl-carrier protein] + NADP+ <=> 3-Oxododecanoyl-[acp] + NADPH + H+ (R04964, EC 1.1.1.100). Catalysed by 3-oxoacyl-[acyl-carrier protein] reductase: MNVM_10100, fabG4, MNVM_19460, MNVM_23580, MNVM_24850, fabG_4, MNVM_26820.
* 3-Oxotetradecanoyl-[acp] <=> (3R)-3-Hydroxytetradecanoyl-[acyl-carrier protein]. (3R)-3-Hydroxytetradecanoyl-[acyl-carrier protein] + NADP+ <=> 3-Oxotetradecanoyl-[acp] + NADPH + H+ (R04566, EC 1.1.1.100). Catalysed by 3-oxoacyl-[acyl-carrier protein] reductase: MNVM_10100, fabG4, MNVM_19460, MNVM_23580, MNVM_24850, fabG_4, MNVM_26820.
* 3-Oxohexadecanoyl-[acp] <=> (3R)-3-Hydroxypalmitoyl-[acyl-carrier protein]. (3R)-3-Hydroxypalmitoyl-[acyl-carrier protein] + NADP+ <=> 3-Oxohexadecanoyl-[acp] + NADPH + H+ (R04543, EC 1.1.1.100). Catalysed by 3-oxoacyl-[acyl-carrier protein] reductase: MNVM_10100, fabG4, MNVM_19460, MNVM_23580, MNVM_24850, fabG_4, MNVM_26820.
* (25R)-3alpha,7alpha,12alpha-Trihydroxy-5beta-cholestan-26-oyl-CoA <=> (25S)-3alpha,7alpha,12alpha-Trihydroxy-5beta-cholestan-26-oyl-CoA (R08734, EC 5.1.99.4). Catalysed by alpha-methylacyl-CoA racemase: MNVM_07120.
* (25R)-3alpha,7alpha-Dihydroxy-5beta-cholestanoyl-CoA <=> (25S)-3alpha,7alpha-Dihydroxy-5beta-cholestanoyl-CoA (R08739, EC 5.1.99.4). Catalysed by alpha-methylacyl-CoA racemase: MNVM_07120.
* Obtusifoliol <=> 4alpha-Methyl-5alpha-ergosta-8,14,24(28)-trien-3beta-ol. Obtusifoliol + 3 [Reduced NADPH---hemoprotein reductase] + 3 Oxygen <=> 4alpha-Methyl-5alpha-ergosta-8,14,24(28)-trien-3beta-ol + Formate + 3 [Oxidized NADPH---hemoprotein reductase] + 4 H2O (R05731, EC 1.14.14.154). Catalysed by sterol 14alpha-demethylase: MNVM_24760.
* 3-Hydroxypropionyl-CoA <=> Propenoyl-CoA. 3-Hydroxypropionyl-CoA <=> Propenoyl-CoA + H2O (R03045, EC 4.2.1.17). Catalysed by enoyl-CoA hydratase: echA14, echA8, echA17, MNVM_38080; 3-hydroxyacyl-CoA dehydrogenase / enoyl-CoA hydratase / 3-hydroxybutyryl-CoA epimerase: fadB_1.
* 2-Methylfumaryl-CoA <=> 3-Methylfumaryl-CoA (R09283, EC 5.4.1.3). Catalysed by 2-methylfumaryl-CoA isomerase: MNVM_20030.
* Lanosterol <=> 4,4-Dimethyl-5alpha-cholesta-8,14,24-trien-3beta-ol. Lanosterol + 3 [Reduced NADPH---hemoprotein reductase] + 3 Oxygen <=> 4,4-Dimethyl-5alpha-cholesta-8,14,24-trien-3beta-ol + Formate + 3 [Oxidized NADPH---hemoprotein reductase] + 4 H2O (R05640, EC 1.14.14.154). Catalysed by sterol 14alpha-demethylase: MNVM_24760.
* Ultra-long-chain di-unsaturated acyl-[acyl-carrier protein] + Malonyl-[acyl-carrier protein] <=> Ultra-long-chain di-unsaturated 3-oxo-fatty acyl-[acyl-carrier protein]. Ultra-long-chain di-unsaturated acyl-[acyl-carrier protein] + Malonyl-[acyl-carrier protein] <=> Ultra-long-chain di-unsaturated 3-oxo-fatty acyl-[acyl-carrier protein] + CO2 + Acyl-carrier protein (R13270, EC 2.3.1.294). Catalysed by meromycolic acid 3-oxoacyl-[acyl-carrier protein] synthase II: kasB (MNVM_02380).
* Ultra-long-chain di-unsaturated 3-oxo-fatty acyl-[acyl-carrier protein] <=> Ultra-long-chain di-unsaturated (3R)-3-hydroxyacyl-[acyl-carrier protein]. Ultra-long-chain di-unsaturated (3R)-3-hydroxyacyl-[acyl-carrier protein] + NADP+ <=> Ultra-long-chain di-unsaturated 3-oxo-fatty acyl-[acyl-carrier protein] + NADPH + H+ (R13271, EC 1.1.1.-). Catalysed by meromycolic acid 3-oxoacyl-[acyl-carrier protein] reductase: fabG_5.
* Ultra-long-chain di-unsaturated (3R)-3-hydroxyacyl-[acyl-carrier protein] <=> Ultra-long-chain di-unsaturated trans-2-enoyl-[acyl-carrier protein]. Ultra-long-chain di-unsaturated (3R)-3-hydroxyacyl-[acyl-carrier protein] <=> Ultra-long-chain di-unsaturated trans-2-enoyl-[acyl-carrier protein] + H2O (R13272, EC 4.2.1.-). Catalysed by meromycolic acid (3R)-3-hydroxyacyl-[acyl-carrier protein] dehydratase HadB: hadB.
* Ultra-long-chain di-unsaturated trans-2-enoyl-[acyl-carrier protein] <=> Ultra-long-chain di-unsaturated acyl-[acyl-carrier protein]. Ultra-long-chain di-unsaturated acyl-[acyl-carrier protein] + NAD+ <=> Ultra-long-chain di-unsaturated trans-2-enoyl-[acyl-carrier protein] + NADH + H+ (R13273, EC 1.3.1.118). Catalysed by meromycolic acid enoyl-[acyl-carrier protein] reductase: inhA.
* OPC8-CoA <=> trans-2-Enoyl-OPC8-CoA. OPC8-CoA + FAD <=> trans-2-Enoyl-OPC8-CoA + FADH2 (R07888, EC 1.3.3.6). Catalysed by acyl-CoA oxidase: MNVM_03110.
* 3-Oxo-OPC8-CoA <=> OPC6-CoA. OPC6-CoA + Acetyl-CoA <=> CoA + 3-Oxo-OPC8-CoA (R07891, EC 2.3.1.16). Catalysed by acetyl-CoA acyltransferase: fadA6, MNVM_23830, MNVM_07170, MNVM_10780, MNVM_26790, MNVM_35010.
* OPC6-CoA <=> trans-2-Enoyl-OPC6-CoA. OPC6-CoA + FAD <=> trans-2-Enoyl-OPC6-CoA + FADH2 (R07892, EC 1.3.3.6). Catalysed by acyl-CoA oxidase: MNVM_03110.
* 3-Oxo-OPC6-CoA <=> OPC4-CoA. OPC4-CoA + Acetyl-CoA <=> CoA + 3-Oxo-OPC6-CoA (R07895, EC 2.3.1.16). Catalysed by acetyl-CoA acyltransferase: fadA6, MNVM_23830, MNVM_07170, MNVM_10780, MNVM_26790, MNVM_35010.
* OPC4-CoA <=> trans-2-Enoyl-OPC4-CoA. OPC4-CoA + FAD <=> trans-2-Enoyl-OPC4-CoA + FADH2 (R07896, EC 1.3.3.6). Catalysed by acyl-CoA oxidase: MNVM_03110.
* 3-Oxo-OPC4-CoA <=> (+)-7-Isojasmonic acid CoA. (+)-7-Isojasmonic acid CoA + Acetyl-CoA <=> CoA + 3-Oxo-OPC4-CoA (R07899, EC 2.3.1.16). Catalysed by acetyl-CoA acyltransferase: fadA6, MNVM_23830, MNVM_07170, MNVM_10780, MNVM_26790, MNVM_35010.
* Pyruvate <=> Oxaloacetate. ATP + Pyruvate + HCO3- <=> ADP + Orthophosphate + Oxaloacetate (R00344, EC 6.4.1.1). Catalysed by pyruvate carboxylase: pyc (MNVM_33800).
* (2S)-Ethylmalonyl-CoA <=> (2R)-Ethylmalonyl-CoA (R09979, EC 5.1.99.1). Catalysed by methylmalonyl-CoA/ethylmalonyl-CoA epimerase: mce.
* 2-Oxoglutarate <=> L-Glutamate. L-Glutamate + NADP+ + H2O <=> 2-Oxoglutarate + Ammonia + NADPH + H+ (R00248, EC 1.4.1.13, 1.4.1.4). Catalysed by glutamate dehydrogenase (NADP+): MNVM_08890; glutamate synthase (NADPH) large chain: gltB (MNVM_20070); glutamate synthase (NADPH) small chain: gltD (MNVM_20080).
* D-Erythrose 4-phosphate + Glycerone phosphate <=> Sedoheptulose 1,7-bisphosphate. Sedoheptulose 1,7-bisphosphate <=> Glycerone phosphate + D-Erythrose 4-phosphate (R01829, EC 4.1.2.13). Catalysed by fructose-bisphosphate aldolase, class II: fba.
* 5'-Methylthioadenosine <=> S-Methyl-5-thio-D-ribose 1-phosphate. 5'-Methylthioadenosine + Orthophosphate <=> Adenine + S-Methyl-5-thio-D-ribose 1-phosphate (R01402, EC 2.4.2.28). Catalysed by 5'-methylthioadenosine phosphorylase: mtnP (MNVM_12900); purine-nucleoside/S-methyl-5'-thioadenosine phosphorylase / adenosine deaminase: MNVM_01240.
* Cobalt-sirohydrochlorin <=> Cobalt-factor III. Cobalt-sirohydrochlorin + S-Adenosyl-L-methionine <=> Cobalt-factor III + S-Adenosyl-L-homocysteine (R05808, EC 2.1.1.151). Catalysed by precorrin-2 C20-methyltransferase / precorrin-3B C17-methyltransferase: cobI.
* Cobalt-precorrin 4 <=> Cobalt-precorrin 5A. Cobalt-precorrin 4 + S-Adenosyl-L-methionine <=> Cobalt-precorrin 5A + S-Adenosyl-L-homocysteine (R05810, EC 2.1.1.271). Catalysed by precorrin-4/cobalt-precorrin-4 C11-methyltransferase: cobM.
* Cobalt-precorrin 6 <=> Cobalt-dihydro-precorrin 6. Cobalt-precorrin 6 + NADH + H+ <=> Cobalt-dihydro-precorrin 6 + NAD+ (R05812, EC 1.3.1.106). Catalysed by precorrin-6A/cobalt-precorrin-6A reductase: MNVM_28930.
* Cobalt-dihydro-precorrin 6 <=> Cobalt-precorrin 7. Cobalt-dihydro-precorrin 6 + S-Adenosyl-L-methionine <=> Cobalt-precorrin 7 + S-Adenosyl-L-homocysteine + CO2 (R07774, EC 2.1.1.196). Catalysed by precorrin-6B C5,15-methyltransferase / cobalt-precorrin-6B C5,C15-methyltransferase: cobL.
* Cobalt-precorrin 7 <=> Cobalt-precorrin 8. Cobalt-precorrin 7 + S-Adenosyl-L-methionine <=> Cobalt-precorrin 8 + S-Adenosyl-L-homocysteine (R07775, EC 2.1.1.289). Catalysed by precorrin-6B C5,15-methyltransferase / cobalt-precorrin-6B C5,C15-methyltransferase: cobL.
* Cobalt-precorrin 8 <=> Cobyrinate (R05814, EC 5.4.99.60). Catalysed by precorrin-8X/cobalt-precorrin-8 methylmutase: cobH.
* Cobyrinate <=> Cob(II)yrinate a,c diamide. Cobyrinate + 2 L-Glutamine + 2 ATP + 2 H2O <=> Cob(II)yrinate a,c diamide + 2 L-Glutamate + 2 ADP + 2 Orthophosphate (R05815, EC 6.3.5.11). Catalysed by cobyrinic acid a,c-diamide synthase: MNVM_29010.
* Dolichyl phosphate D-mannose + [Protein]-L-serine <=> (Man)1 (Ser/Thr)1. Dolichyl phosphate D-mannose + [Protein]-L-serine <=> Dolichyl phosphate + G13027 (R07620, EC 2.4.1.109). Catalysed by dolichyl-phosphate-mannose-protein mannosyltransferase: pmt (MNVM_08850).
* 5-Aminopentanoate <=> 5-Oxopentanoate. 5-Aminopentanoate + 2-Oxoglutarate <=> 5-Oxopentanoate + L-Glutamate (R02274, EC 2.6.1.48). Catalysed by 4-aminobutyrate aminotransferase / (S)-3-amino-2-methylpropionate transaminase / 5-aminovalerate transaminase: gabT.
* 5-Oxopentanoate <=> Glutarate. 5-Oxopentanoate + NAD+ + H2O <=> Glutarate + NADH + H+ (R02401, EC 1.2.1.20). Catalysed by succinate-semialdehyde dehydrogenase / glutarate-semialdehyde dehydrogenase: gabD1, gabD2_2.
* Glutaryl-CoA <=> Crotonoyl-CoA. Glutaryl-CoA + Electron-transferring flavoprotein <=> Crotonoyl-CoA + Reduced electron-transferring flavoprotein + CO2 (R02488, EC 1.3.8.6). Catalysed by glutaryl-CoA dehydrogenase: fadE7 (MNVM_31220).
* D-Glycerate <=> 2-Phospho-D-glycerate. D-Glycerate + ATP <=> 2-Phospho-D-glycerate + ADP (R08572, EC 2.7.1.165). Catalysed by glycerate 2-kinase: MNVM_01740.
* 2-Phosphoglycolate <=> Glycolate. 2-Phosphoglycolate + H2O <=> Glycolate + Orthophosphate (R01334, EC 3.1.3.18). Catalysed by phosphoglycolate phosphatase: MNVM_02250.
* Glycolate + Oxygen <=> Glyoxylate + Hydrogen peroxide (R00475, EC 1.1.3.15). Catalysed by glycolate dehydrogenase FAD-linked subunit: glcD (MNVM_02600), MNVM_06090.
* 3-Ketoglutaryl-[acp] methyl ester <=> 3-Hydroxyglutaryl-[acp] methyl ester. 3-Ketoglutaryl-[acp] methyl ester + NADPH + H+ <=> 3-Hydroxyglutaryl-[acp] methyl ester + NADP+ (R10116, EC 1.1.1.100). Catalysed by 3-oxoacyl-[acyl-carrier protein] reductase: MNVM_10100, fabG4, MNVM_19460, MNVM_23580, MNVM_24850, fabG_4, MNVM_26820.
* 3-Ketopimeloyl-[acp] methyl ester <=> 3-Hydroxypimeloyl-[acp] methyl ester. 3-Ketopimeloyl-[acp] methyl ester + NADPH + H+ <=> 3-Hydroxypimeloyl-[acp] methyl ester + NADP+ (R10120, EC 1.1.1.100). Catalysed by 3-oxoacyl-[acyl-carrier protein] reductase: MNVM_10100, fabG4, MNVM_19460, MNVM_23580, MNVM_24850, fabG_4, MNVM_26820.
* D-Ribulose 1-phosphate <=> Glycerone phosphate. D-Ribulose 1-phosphate <=> Glycerone phosphate + Glycolaldehyde (R12696, EC 4.1.2.17). Catalysed by L-fuculose-phosphate aldolase: MNVM_36870.
* 2-Methoxy-6-all-trans-polyprenyl-1,4-benzoquinol <=> 5-Methoxy-2-methyl-3-(all-trans-polyprenyl)benzene-1,4-diol. S-Adenosyl-L-methionine + 2-Methoxy-6-all-trans-polyprenyl-1,4-benzoquinol <=> S-Adenosyl-L-homocysteine + 5-Methoxy-2-methyl-3-(all-trans-polyprenyl)benzene-1,4-diol (R09737, EC 2.1.1.201). Catalysed by demethylmenaquinone methyltransferase / 2-methoxy-6-polyprenyl-1,4-benzoquinol methylase: menG.
* Xylitol <=> D-Xylulose. Xylitol + NAD+ <=> D-Xylulose + NADH + H+ (R01896, EC 1.1.1.14). Catalysed by L-iditol 2-dehydrogenase: MNVM_17120.
* D-Xylulose <=> D-Xylulose 5-phosphate. ATP + D-Xylulose <=> ADP + D-Xylulose 5-phosphate (R01639, EC 2.7.1.17). Catalysed by xylulokinase: MNVM_03440.
* 2-(1,2-Epoxy-1,2-dihydrophenyl)acetyl-CoA <=> 2-Oxepin-2(3H)-ylideneacetyl-CoA (R09837, EC 5.3.3.18). Catalysed by 2-(1,2-epoxy-1,2-dihydrophenyl)acetyl-CoA isomerase: MNVM_26760, MNVM_34100.
* 3-Oxo-5,6-dehydrosuberyl-CoA <=> 5-Carboxy-2-pentenoyl-CoA. 3-Oxo-5,6-dehydrosuberyl-CoA + CoA <=> 5-Carboxy-2-pentenoyl-CoA + Acetyl-CoA (R09839, EC 2.3.1.223). Catalysed by 2-(1,2-epoxy-1,2-dihydrophenyl)acetyl-CoA isomerase: MNVM_26760, MNVM_34100.
* 5-Carboxy-2-pentenoyl-CoA <=> (3S)-3-Hydroxyadipyl-CoA. 5-Carboxy-2-pentenoyl-CoA + H2O <=> (3S)-3-Hydroxyadipyl-CoA (R06942, EC 4.2.1.17). Catalysed by enoyl-CoA hydratase: echA14, echA8, echA17, MNVM_38080; 3-hydroxyacyl-CoA dehydrogenase / enoyl-CoA hydratase / 3-hydroxybutyryl-CoA epimerase: fadB_1.
* (3S)-3-Hydroxyadipyl-CoA <=> 3-Oxoadipyl-CoA. (3S)-3-Hydroxyadipyl-CoA + NAD+ <=> 3-Oxoadipyl-CoA + NADH + H+ (R06941, EC 1.1.1.157, 1.1.1.35). Catalysed by 3-hydroxybutyryl-CoA dehydrogenase: fadB2 (MNVM_13620); 3-hydroxyacyl-CoA dehydrogenase / enoyl-CoA hydratase / 3-hydroxybutyryl-CoA epimerase: fadB_1.
* 3-Oxoadipyl-CoA <=> Succinyl-CoA. Succinyl-CoA + Acetyl-CoA <=> CoA + 3-Oxoadipyl-CoA (R00829, EC 2.3.1.16). Catalysed by acetyl-CoA acyltransferase: fadA6, MNVM_23830, MNVM_07170, MNVM_10780, MNVM_26790, MNVM_35010.
* Pyruvate <=> L-Alanine. L-Alanine + 2-Oxoglutarate <=> Pyruvate + L-Glutamate (R00258, EC 2.6.1.2). Catalysed by alanine-synthesizing transaminase: aspC (MNVM_14920).
* (6Z,9Z,12Z,15Z,18Z,21Z)-Tetracosahexaenoyl-CoA => (2E,6Z,9Z,12Z,15Z,18Z,21Z)-Tetracosaheptaenoyl-CoA. (6Z,9Z,12Z,15Z,18Z,21Z)-Tetracosahexaenoyl-CoA + Oxygen <=> (2E,6Z,9Z,12Z,15Z,18Z,21Z)-Tetracosaheptaenoyl-CoA + Hydrogen peroxide (R07934, EC 1.3.3.6). Catalysed by acyl-CoA oxidase: MNVM_03110.
* (6Z,9Z,12Z,15Z,18Z)-Tetracosapentaenoyl-CoA => (2E,6Z,9Z,12Z,15Z,18Z)-Tetracosahexaenoyl-CoA. (6Z,9Z,12Z,15Z,18Z)-Tetracosapentaenoyl-CoA + Oxygen <=> (2E,6Z,9Z,12Z,15Z,18Z)-Tetracosahexaenoyl-CoA + Hydrogen peroxide (R07950, EC 1.3.3.6). Catalysed by acyl-CoA oxidase: MNVM_03110.
* Anthraniloyl-CoA <=> 2-Methylquinolin-4-ol. Anthraniloyl-CoA + 2 Malonyl-CoA <=> 2-Methylquinolin-4-ol + 3 CO2 + 3 CoA (R12049, EC 2.3.1.-). Catalysed by acyl carrier protein: acpM (MNVM_02360).
* Indoleglycerol phosphate <=> Indole. Indoleglycerol phosphate <=> Indole + D-Glyceraldehyde 3-phosphate (R02340, EC 4.2.1.20). Catalysed by tryptophan synthase alpha chain: trpA; tryptophan synthase beta chain: trpB.
* Acetate <=> Acetyl-CoA. ATP + Acetate + CoA <=> AMP + Diphosphate + Acetyl-CoA (R00235, EC 6.2.1.1). Catalysed by acetyl-CoA synthetase: acsA (MNVM_22530).
* 2-Oxo-3-hydroxy-4-phosphobutanoate <=> O-Phospho-4-hydroxy-L-threonine. O-Phospho-4-hydroxy-L-threonine + 2-Oxoglutarate <=> 2-Oxo-3-hydroxy-4-phosphobutanoate + L-Glutamate (R05085, EC 2.6.1.52). Catalysed by phosphoserine aminotransferase: serC.
* Pyridoxine phosphate <=> Pyridoxal phosphate. Pyridoxine phosphate + Oxygen <=> Hydrogen peroxide + Pyridoxal phosphate (R00278, EC 1.4.3.5). Catalysed by pyridoxamine 5'-phosphate oxidase: MNVM_01660, pdxH (MNVM_10290).
* L-4-Hydroxyphenylglycine + L-Arginine + L-Serine <=> Nocardicin G. 5 ATP + 3 L-4-Hydroxyphenylglycine + L-Arginine + L-Serine + H2O <=> 5 AMP + 5 Diphosphate + Nocardicin G + L-4-Hydroxyphenylglycyl-L-arginine (R10880). Catalysed by MbtH protein: mbtH (MNVM_03460).
* Adenosine <=> Inosine. Adenosine + H2O <=> Inosine + Ammonia (R01560, EC 3.5.4.4). Catalysed by adenosine deaminase: add (MNVM_29310); purine-nucleoside/S-methyl-5'-thioadenosine phosphorylase / adenosine deaminase: MNVM_01240.
* Inosine <=> Hypoxanthine. Inosine + Orthophosphate <=> Hypoxanthine + alpha-D-Ribose 1-phosphate (R01863, EC 2.4.2.1). Catalysed by purine-nucleoside phosphorylase: punA; purine-nucleoside/S-methyl-5'-thioadenosine phosphorylase / adenosine deaminase: MNVM_01240.
* Thiamin monophosphate <=> Thiamine. Thiamin monophosphate + H2O <=> Thiamine + Orthophosphate (R02135, EC 3.1.3.100). Catalysed by ribosome biogenesis GTPase / thiamine phosphate phosphatase: MNVM_31030.
* 17alpha-Hydroxyprogesterone <=> 5alpha-Pregnan-17alpha-ol-3,20-dione. 5alpha-Pregnan-17alpha-ol-3,20-dione + NADP+ <=> 17alpha-Hydroxyprogesterone + NADPH + H+ (R13215, EC 1.3.1.22). Catalysed by 3-oxo-5-alpha-steroid 4-dehydrogenase 1: MNVM_29240.
* 2-trans,6-trans-Farnesal <=> Farnesoic acid. 2-trans,6-trans-Farnesal + NAD+ + H2O <=> Farnesoic acid + NADH + H+ (R08146, EC 1.2.1.3). Catalysed by aldehyde dehydrogenase (NAD+): MNVM_07210, MNVM_16280, MNVM_17300, MNVM_19240, aldA (MNVM_24800), MNVM_25610, MNVM_26010, MNVM_26290, MNVM_27090.
* Maleic acid <=> Fumarate (R01087, EC 5.2.1.1). Catalysed by maleate isomerase: MNVM_33450.
* L-Threonine <=> 2-Oxobutanoate. L-Threonine <=> 2-Oxobutanoate + Ammonia (R00996, EC 4.3.1.19). Catalysed by threonine dehydratase: ilvA (MNVM_38830).
* Ammonia <=> L-Glutamine. ATP + L-Glutamate + Ammonia <=> ADP + Orthophosphate + L-Glutamine (R00253, EC 6.3.1.2). Catalysed by glutamine synthetase: MNVM_01900, glnA (MNVM_01940), glnA1 (MNVM_20060), glnA4 (MNVM_34660).
* (2R)-3-Sulfolactate <=> 3-Sulfopyruvate. (2R)-3-Sulfolactate + NAD+ <=> 3-Sulfopyruvate + NADH + H+ (R07136, EC 1.1.1.37). Catalysed by malate dehydrogenase: mdh.
* Homogentisate <=> 4-Maleylacetoacetate. Homogentisate + Oxygen <=> 4-Maleylacetoacetate (R02519, EC 1.13.11.5). Catalysed by homogentisate 1,2-dioxygenase: hmgA (MNVM_32190).
* Propanoyl-CoA <=> Propenoyl-CoA. Propanoyl-CoA + Oxygen <=> Propenoyl-CoA + Hydrogen peroxide (R12356, EC 1.3.3.6). Catalysed by acyl-CoA oxidase: MNVM_03110.
* 3-Oxopropanoate <=> Acetyl-CoA. 3-Oxopropanoate + CoA + NAD+ <=> Acetyl-CoA + CO2 + NADH + H+ (R00705, EC 1.2.1.18, 1.2.1.27). Catalysed by malonate-semialdehyde dehydrogenase (acetylating) / methylmalonate-semialdehyde dehydrogenase: mmsA (MNVM_27840).
* 3-Oxopropanoate <=> Acetyl-CoA. 3-Oxopropanoate + CoA + NADP+ <=> Acetyl-CoA + CO2 + NADPH + H+ (R00706, EC 1.2.1.18). Catalysed by malonate-semialdehyde dehydrogenase (acetylating) / methylmalonate-semialdehyde dehydrogenase: mmsA.
* O-Phospho-L-homoserine <=> L-Threonine. O-Phospho-L-homoserine + H2O <=> L-Threonine + Orthophosphate (R01466, EC 4.2.3.1). Catalysed by threonine synthase: thrC (MNVM_05640).
* N-Acylsphingosine <=> Sphingosine. N-Acylsphingosine + H2O <=> Fatty acid + Sphingosine (R01494, EC 3.5.1.23). Catalysed by neutral ceramidase: MNVM_40560.
* 2-Hydroxycyclohexane-1-carbonyl-CoA <=> 2-Oxocyclohexane-1-carbonyl-CoA. 2-Hydroxycyclohexane-1-carbonyl-CoA + NAD+ <=> 2-Oxocyclohexane-1-carbonyl-CoA + NADH + H+ (R05582, EC 1.1.1.-). Catalysed by 2-hydroxycyclohexanecarboxyl-CoA dehydrogenase: MNVM_31230.
* L-Serine <=> Pyruvate. L-Serine <=> Pyruvate + Ammonia (R00220, EC 4.3.1.19). Catalysed by threonine dehydratase: ilvA.
* 3-Aminopropanal <=> beta-Alanine. 3-Aminopropanal + NAD+ + H2O <=> beta-Alanine + NADH + H+ (R00904, EC 1.2.1.3). Catalysed by aldehyde dehydrogenase (NAD+): MNVM_07210, MNVM_16280, MNVM_17300, MNVM_19240, aldA, MNVM_25610, MNVM_26010, MNVM_26290, MNVM_27090.
* 8-Amino-7-(carboxyamino)nonanoate <=> Dethiobiotin. 8-Amino-7-(carboxyamino)nonanoate + ATP <=> Dethiobiotin + ADP + Orthophosphate (R12934, EC 6.3.3.3). Catalysed by dethiobiotin synthetase: bioD.
* Testosterone <=> Dihydrotestosterone. Dihydrotestosterone + NADP+ <=> Testosterone + NADPH + H+ (R02497, EC 1.3.1.22). Catalysed by 3-oxo-5-alpha-steroid 4-dehydrogenase 1: MNVM_29240.
* 1D-myo-Inositol 3-phosphate <=> myo-Inositol. 1D-myo-Inositol 3-phosphate + H2O <=> myo-Inositol + Orthophosphate (R01187, EC 3.1.3.25). Catalysed by myo-inositol-1(or 4)-monophosphatase: suhB (MNVM_15910), impA (MNVM_39090).
* L-Arginine <=> Agmatine. L-Arginine <=> Agmatine + CO2 (R00566, EC 4.1.1.19). Catalysed by arginine decarboxylase: MNVM_29790.
* N4-Acetylaminobutanal <=> 4-Acetamidobutanoate. N4-Acetylaminobutanal + NAD+ + H2O <=> 4-Acetamidobutanoate + NADH + H+ (R05050, EC 1.2.1.3). Catalysed by aldehyde dehydrogenase (NAD+): MNVM_07210, MNVM_16280, MNVM_17300, MNVM_19240, aldA, MNVM_25610, MNVM_26010, MNVM_26290, MNVM_27090.
* 2-Oxo-2,3-dihydrofuran-5-acetate <=> 3-Oxoadipate. 2-Oxo-2,3-dihydrofuran-5-acetate + H2O <=> 3-Oxoadipate (R02991, EC 3.1.1.24). Catalysed by 3-oxoadipate enol-lactonase / 4-carboxymuconolactone decarboxylase: MNVM_33330.
* sn-Glycerol 3-phosphate <=> 1-Acyl-sn-glycerol 3-phosphate. sn-Glycerol 3-phosphate + Acyl-CoA <=> 1-Acyl-sn-glycerol 3-phosphate + CoA (R00851, EC 2.3.1.15). Catalysed by glycerol-3-phosphate O-acyltransferase: plsB (MNVM_04640).
* 1-Acyl-sn-glycerol 3-phosphate <=> Phosphatidate. Phosphatidate + CoA <=> 1-Acyl-sn-glycerol 3-phosphate + Acyl-CoA (R02241, EC 2.3.1.51). Catalysed by 1-acyl-sn-glycerol-3-phosphate acyltransferase: MNVM_01500.
* 1,2-Diacyl-sn-glycerol <=> Triacylglycerol. Triacylglycerol + CoA <=> 1,2-Diacyl-sn-glycerol + Acyl-CoA (R02251, EC 2.3.1.20). Catalysed by wax synthase / diacylglycerol O-acyltransferase: MNVM_04660, MNVM_12790, MNVM_16350, MNVM_21710, MNVM_24330, MNVM_30860, MNVM_30980, MNVM_35490; diacylglycerol O-acyltransferase / trehalose O-mycolyltransferase / mycolyltransferase Ag85: fbpC, fbpA, fbpB_1, fbpB_2.
* 2,5-Dioxopentanoate <=> 2-Oxoglutarate. 2,5-Dioxopentanoate + NADP+ + H2O <=> 2-Oxoglutarate + NADPH + H+ (R00264, EC 1.2.1.3). Catalysed by aldehyde dehydrogenase (NAD+): MNVM_07210, MNVM_16280, MNVM_17300, MNVM_19240, aldA, MNVM_25610, MNVM_26010, MNVM_26290, MNVM_27090.
* (S)-1-Pyrroline-5-carboxylate <=> L-Proline. L-Proline + NAD+ <=> (S)-1-Pyrroline-5-carboxylate + NADH + H+ (R01248, EC 1.5.1.2). Catalysed by pyrroline-5-carboxylate reductase: proC.
* 1-Acylglycerol <=> Glycerol. 1-Acylglycerol + H2O <=> Glycerol + Fatty acid (R01351, EC 3.1.1.23). Catalysed by acylglycerol lipase: MNVM_16710.
* Phthalate <=> Phthalate 3,4-cis-dihydrodiol. Phthalate + Oxygen + NADH + H+ <=> Phthalate 3,4-cis-dihydrodiol + NAD+ (R09227, EC 1.14.12.-). Catalysed by phthalate 3,4-dioxygenase subunit beta: MNVM_33400.
* Malonyl-CoA <=> 6-Methylsalicylate. Acetyl-CoA + 3 Malonyl-CoA + NADPH + H+ <=> 6-Methylsalicylate + 4 CoA + 3 CO2 + NADP+ + H2O (R07253, EC 2.3.1.165). Catalysed by 6-methylsalicylic acid synthase: ppsA_1 (MNVM_03640).
* L-Arogenate <=> L-Phenylalanine. L-Arogenate <=> L-Phenylalanine + H2O + CO2 (R00691, EC 4.2.1.51). Catalysed by prephenate dehydratase: pheA.
